Phosphatidylethanolamine Biosynthesis PE(18:1(11Z)/18:0) (SMP0150555, PW152224)

Organism: Bos taurus
Category: Metabolite Pathway / Metabolic
Propagated by homology from SMP0015234

Summary:
Phosphatidylethanolamines (PE) are a class of phospholipids that incorporate a phosphoric acid headgroup into a diacylglycerol backbone. They are the second most abundant phospholipid in eukaryotic cell membranes, and contrary to phosphatidylcholine, it is concentrated with phosphatidylserine in the cell membrane's inner leaflet. In Homo sapiens, there exist two phosphatidylethanolamine biosynthesis pathways. In the visualization, all enzymes that are dark green in colour are membrane-localized. The first pathway synthesizes phosphatidylethanolamine from ethanolamine via the Kennedy pathway. First, the cytosol-localized enzyme choline/ethanolamine kinase catalyzes the conversion of choline into phosphocholine. Second, choline-phosphate cytidylyltransferase, localized to the endoplasmic reticulum membrane, catalyzes the conversion of phosphocholine to CDP-choline. Last, choline/ethanolaminephosphotransferase catalyzes phosphatidylcholine biosynthesis from CDP-choline. It requires either magnesium or manganese ions as cofactors. Phosphatidylethanolamine is also synthesized from phosphatidylserine at the mitochondrial inner membrane by phosphatidylserine decarboxylase. Phosphatidylserine, itself, is synthesized using a base-exchange reaction with phosphatidylcholine. This reaction is catalyzed by phosphatidylserine synthase which is located in the endoplasmic reticulum membrane.

Proteins:
Ethanolamine-phosphate cytidylyltransferase (PCYT2, Q5EA75)

Metabolites:
Adenosine diphosphate; Adenosine triphosphate; Carbon dioxide; CDP-ethanolamine; Choline; Cytidine monophosphate; Cytidine triphosphate; DG(18:1(11Z)/18:0/0:0); Ethanolamine; Hydrogen Ion; L-Serine; O-Phosphoethanolamine; PC(18:1(11Z)/18:0); PE(18:1(11Z)/18:0); Phosphatidylcholine; PS(18:1(11Z)/18:0); Pyrophosphate

Reactions among these elements:
1. Ethanolamine + Adenosine triphosphate => O-Phosphoethanolamine + Adenosine diphosphate + Hydrogen Ion; enzyme: Choline/ethanolamine kinase
2. Cytidine triphosphate + O-Phosphoethanolamine => Pyrophosphate + CDP-ethanolamine; enzyme: Ethanolamine-phosphate cytidylyltransferase (PCYT2)
3. CDP-ethanolamine + DG(18:1(11Z)/18:0/0:0) => Cytidine monophosphate + PE(18:1(11Z)/18:0); enzyme: Choline/ethanolaminephosphotransferase
4. PC(18:1(11Z)/18:0) + L-Serine => Choline + PS(18:1(11Z)/18:0); enzyme: Phosphatidylserine synthase
5. PS(18:1(11Z)/18:0) => PE(18:1(11Z)/18:0) + Carbon dioxide; enzyme: Phosphatidylserine decarboxylase

References:
PMID 19393038, PMID 16305752, PMID 6859873